One subsystem of Methylacidiphylum fumariolicum Pic - GEMv1.0.2 (cristalzucsd/Methylacidiphilum_fumariolicum), a genome-scale metabolic model of an organism or community that the file does not name: 12 reactions and 11 genes.
The model file names no subsystems; reactions are grouped by the subsystem or pathway that their identifiers have in BiGG, VMH, KEGG or MetaCyc, so a group may be only a fragment of its pathway.

- NAD+ + (2R,3S)-3-isopropylmalate -> CO2 + NADH + 4-methyl-2-oxopentanoate in the cytosol. 3-isopropylmalate dehydrogenase (EC 1.1.1.85), encoded by leuB. Rhea 32272; KEGG R10052; MetaNetX MNXR113436.
- L-leucine + 2-oxoglutarate <-> L-glutamate + 4-methyl-2-oxopentanoate in the cytosol. Leucine transaminase (irreversible) (EC 2.6.1.42, 2.6.1.6), encoded by ilvE. Rhea 18324; KEGG R01090; MetaNetX MNXR192686.
- L-glutamate + (3S)-3-methyl-2-oxopentanoate <-> L-isoleucine + 2-oxoglutarate in the cytosol. Isoleucine transaminase (EC 2.6.1.42), encoded by ilvE. Rhea 24804; KEGG R02199; MetaNetX MNXR190730.
- L-valine + 2-oxoglutarate <-> L-glutamate + 3-methyl-2-oxobutanoate in the cytosol. Valine transaminase (EC 2.6.1.42), encoded by ilvE. Rhea 24816; KEGG R01214; MetaNetX MNXR96230.
- acetyl-CoA + H2O + 3-methyl-2-oxobutanoate <-> CoA + H+ + (2S)-2-isopropylmalate in the cytosol. 2-isopropylmalate synthase (EC 2.3.3.13), encoded by KZZ20_RS07605. Rhea 21525; KEGG R01213; MetaNetX MNXR188277.
- (2R,3S)-3-isopropylmalate <-> (2S)-2-isopropylmalate in the cytosol. 3-isopropylmalate dehydratase (EC 4.2.1.33), encoded by KZZ20_RS09040 or KZZ20_RS07030. Rhea 10679; KEGG R04001; MetaNetX MNXR113536.
- H+ + 2 pyruvate -> CO2 + (S)-2-acetolactate in the cytosol. Acetolactate synthase (EC 2.2.1.6), encoded by KZZ20_RS03310 or ilvB or ilvN. Rhea 20504.0; KEGG R00226; MetaNetX MNXR146819.
- NADPH + H+ + (S)-2-acetolactate -> (2R)-2,3-dihydroxy-3-methylbutanoate + NADP+ in the cytosol. Ketol-acid reductoisomerase (2,3-dihydroxy-3-methylbutanoate) (EC 1.1.1.86), encoded by ilvC. Rhea 22071; KEGG R04439; MetaNetX MNXR173045.
- (2R)-2,3-dihydroxy-3-methylbutanoate -> H2O + 3-methyl-2-oxobutanoate in the cytosol. Dihydroxy-acid dehydratase (2,3-dihydroxy-3-methylbutanoate) (EC 4.2.1.9), encoded by ilvD. Rhea 24810; KEGG R04441; MetaNetX MNXR97358.
- (R)-2,3-dihydroxy-3-methylpentanoate <-> H2O + (3S)-3-methyl-2-oxopentanoate in the cytosol. Dihydroxy-acid dehydratase (2,3-dihydroxy-3-methylpentanoate) (EC 4.2.1.9), encoded by ilvD. Rhea 27695; KEGG R05070; MetaNetX MNXR190908.
- ATP + CoA + 3-methylbutanoate <-> AMP + 3-methylbutanoyl-CoA + diphosphate in the cytosol. Isovaleryl CoA synthetase (EC 6.2.1.1), encoded by acs. MetaNetX MNXR195421.
- H+ + pyruvate + 2-oxobutanoate <-> CO2 + (S)-2-aceto-2-hydroxybutanoate in the cytosol. 2-aceto-2-hydroxybutanoate synthase (EC 2.2.1.6), encoded by KZZ20_RS03310 or ilvB or ilvN. Rhea 27655; KEGG R08648; MetaNetX MNXR151587.

Subsystem: Valine, leucine, and isoleucine metabolism